. (ModelSEED/MicrobiomeNotebooks): genome-scale metabolic model of Solobacterium moorei DSM 22971
File Solobacterium-moorei-DSM-22971-MAF-2 in the GitHub repository ModelSEED/MicrobiomeNotebooks.

The model has 849 reactions, 825 metabolites and 562 genes. Metabolites by compartment: cytosol 753, extracellular 72.
The model file names no subsystems; reactions are grouped by the subsystem or pathway that their identifiers have in BiGG, VMH, KEGG or MetaCyc, so a group may be only a fragment of its pathway.

Subsystems (reactions, genes):
- Reactions with no subsystem: 190, 164
- Transport: 75, 138
- Exchange and demand reactions: 74, 0
- Purine metabolism: 63, 45
- Pyrimidine metabolism: 56, 38
- Galactose metabolism: 24, 14
- Glycine, serine and threonine metabolism: 17, 16
- Cysteine and methionine metabolism: 16, 12
- Nicotinate and nicotinamide metabolism: 15, 11
- Phenylalanine, tyrosine and tryptophan biosynthesis: 15, 2
- Pantothenate and CoA biosynthesis: 14, 9
- Pentose phosphate pathway: 14, 17
- Arginine and proline metabolism: 13, 14
- Glycolysis / Gluconeogenesis: 13, 17
- Terpenoid backbone biosynthesis: 12, 7
- Alanine, aspartate and glutamate metabolism: 12, 12
- Amino sugar and nucleotide sugar metabolism: 11, 11
- Methane metabolism: 10, 5
- Histidine metabolism: 10, 1
- Glycerophospholipid metabolism: 10, 4
- Pyruvate metabolism: 10, 9
- Lysine biosynthesis: 9, 5
- Starch and sucrose metabolism: 7, 7
- One carbon pool by folate: 7, 4
- Valine, leucine and isoleucine biosynthesis: 7, 2
- Peptidoglycan biosynthesis: 6, 4
- Pentose and glucuronate interconversions: 6, 4
- Riboflavin metabolism: 6, 1
- Propanoate metabolism: 6, 8
- Folate biosynthesis: 6, 0
- Porphyrin and chlorophyll metabolism: 6, 0
- methanofuran biosynthesis: 6, 0
- Fructose and mannose metabolism: 4, 7
- Vitamin B6 metabolism: 4, 2
- Benzoate degradation: 4, 0
- archaetidylserine and archaetidylethanolamine biosynthesis: 4, 0
- Taurine and hypotaurine metabolism: 3, 2
- Ascorbate and aldarate metabolism: 3, 1
- Fatty acid biosynthesis: 3, 2
- Butanoate metabolism: 3, 3
- Thiamine metabolism: 3, 3
- Glyoxylate and dicarboxylate metabolism: 3, 3
- Citrate cycle (TCA cycle): 3, 0
- Phenylalanine metabolism: 2, 9
- Inositol phosphate metabolism: 2, 2
- Carbon fixation in photosynthetic organisms: 2, 4
- D-Glutamine and D-glutamate metabolism: 2, 2
- Glutathione metabolism: 2, 7
- D-Alanine metabolism: 2, 3
- Glycerolipid metabolism: 2, 6
- Streptomycin biosynthesis: 2, 1
- long-chain fatty acid activation: 2, 1
- Nitrogen metabolism: 2, 0
- Tryptophan metabolism: 2, 0
- coenzyme M biosynthesis I: 2, 0
- Valine, leucine and isoleucine degradation: 2, 0
- beta-Alanine metabolism: 2, 0
- archaetidylinositol biosynthesis: 2, 0
- S-adenosyl-L-methionine cycle I: 1, 1
- (aminomethyl)phosphonate degradation: 1, 3
- 2-deoxy-D-glucose 6-phosphate degradation: 1, 1
- spermine and spermidine degradation I: 1, 1
- Steroid hormone biosynthesis: 1, 2
- Ubiquinone and other terpenoid-quinone biosynthesis: 1, 4
- rubber biosynthesis: 1, 1
- glycerol degradation V: 1, 1
- heterolactic fermentation: 1, 1
- superpathway of methylglyoxal degradation: 1, 2
- ophiobolin F biosynthesis: 1, 1
- Sulfur metabolism: 1, 1
- phenylmercury acetate degradation: 1, 1
- aerobic respiration I (cytochrome c): 1, 2
- Selenocompound metabolism: 1, 1
- Carbon fixation pathways in prokaryotes: 1, 2
- Lipopolysaccharide biosynthesis: 1, 1
- 9-decynoate biosynthesis: 1, 1
- sedoheptulose bisphosphate bypass: 1, 1
- pentose phosphate pathway (oxidative branch) I: 1, 1
- lactate biosynthesis (archaea): 1, 1
- L-ascorbate degradation I (bacterial, anaerobic): 1, 3
- ATP biosynthesis: 1, 9
- methylerythritol phosphate pathway I: 1, 1
- mycobacterial sulfolipid biosynthesis: 1, 1
- thioredoxin pathway: 1, 2
- thiazole biosynthesis I (facultative anaerobic bacteria): 1, 1
- glycogen degradation I: 1, 1
- thiazole component of thiamine diphosphate biosynthesis I: 1, 2
- tetrahydromethanopterin biosynthesis: 1, 1
- Lysine degradation: 1, 0
- aminopropanol phosphate biosynthesis II: 1, 0
- L-lysine degradation VII: 1, 0
- L-lysine biosynthesis I: 1, 0
- superpathway of chorismate metabolism: 1, 0
- Tyrosine metabolism: 1, 0

Biomass reaction GramNegativeBiomass: 0.0332 DNA + 0.6256 Protein + 0.2202 mRNA + 0.00548423 CoM + 0.00548423 5-O-({[(2S)-1-{[(1S)-1-carboxylato-4-{[(1S)-1-carboxylato-4-{[(1S)-1,3-dicarboxylatopropyl]amino}-4-oxobutyl]amino}-4-oxobutyl]amino}-1-oxopropan-2-yl]oxy}phosphinato)-1-deoxy-1-(8-hydroxy-2,4-dioxo-2H-pyrimido[4,5-b]quinolin-3-id-10(4H)-yl)-D-ribitol + 0.00548423 Calomide + 0.00548423 HTP + 0.00548423 Tetrahydrofolate + 0.00548423 Acetyl-CoA + 0.00548423 CoA + 0.00548423 NAD + 0.00548423 NADH + 0.00548423 NADP + 0.00548423 NADPH + 0.00548423 Succinyl-CoA + 0.00548423 methanofuran b + 0.00548423 Putrescine + 0.00548423 Spermidine + 0.00548423 ACP + 0.0106068 2,3-bis-O-geranylgeranyl-sn-glycero-1-phosphoethanolamine + 0.0106068 (2S)-2,3-bis{[(3R,7R,11R)-3,7,11,15-tetramethylhexadecyl]oxy}propyl (1S,2R,3S,4S,5R,6R)-2,3,4,6-tetrahydroxy-5-(phosphonatooxy)cyclohexyl phosphate + 0.0106068 2,3-O-diphytanyl-sn-glycero-1-phospho-myo-inositol + 0.0106068 2,3-O-phytanyl-sn-glycero-1-phosphoethanolamine + 0.0106068 (2S,8S,12E,16E,20E)-2-azaniumyl-13,17,21,25-tetramethyl-5-oxido-8-{[(2E,6E,10E)-3,7,11,15-tetramethylhexadeca-2,6,10,14-tetraen-1-yl]oxy}-4,6,10-trioxa-5-phosphahexacosa-12,16,20,24-tetraen-1-oate 5-oxide + 0.0106068 (2S,8S,13R,17R,21R)-2-azaniumyl-13,17,21,25-tetramethyl-5-oxido-8-{[(3R,7R,11R)-3,7,11,15-tetramethylhexadecyl]oxy}-4,6,10-trioxa-5-phosphahexacosan-1-oate 5-oxide + 0.00432681 UDP-glucose + 0.00432681 UDP-galactose + 0.00432681 UDP-N-acetyl-D-galactosamine + 0.00432681 UDPglucuronate + 40 ATP + 40 H2O => 0.00548423 Dimethylbenzimidazole + 0.00548423 Cobinamide + 39.9945 ADP + 0.00548423 apo-ACP + 39.9945 Phosphate + 40 H+ + Biomass